SRR9206330.asm1 (Gibbons-Lab/2021_microbiome_course_data), a genome-scale metabolic model of an organism or community that the file does not name: subsystems with one or two reactions
The model file names no subsystems; reactions are grouped by the subsystem or pathway that their identifiers have in BiGG, VMH, KEGG or MetaCyc, so a group may be only a fragment of its pathway.

- (R)-Propane-1,2-diol => H2O + Propanal in the cytosol. R Propane 1 2 diol dehydratase, no gene assigned.
Subsystem: 1 2 Propanediol Catabolism

- 2-Dehydropantoate <=> 3-Methyl-2-oxobutanoate + Formaldehyde in the cytosol. 2-dehydropantoate formaldehyde-lyase (3-methyl-2-oxobutanoate-forming) (EC 2.1.2.11, 4.1.2.12), encoded by k141_19_15.
- Beta-Alanine + ATP + (R)-Pantoate => AMP + H+ + (R)-Pantothenate + Diphosphate in the cytosol. Pantoate---beta-alanine ligase (EC 6.3.2.1), encoded by k141_199_27.
Subsystem: Pantothenate and CoA biosynthesis

- 2-Oxoglutarate + H+ + Isochorismate <=> 2-Succinyl-6-hydroxy-2,4-cyclohexadiene-1-carboxylate + CO2 + Pyruvate in the cytosol. 2 succinyl 6 hydroxy 2 4 cyclohexadiene 1 carboxylate synthase (EC 2.2.1.9, 2.5.1.64, 4.1.1.71, 4.1.3.-, 4.2.99.20), encoded by k141_12_107.
- All-trans-Heptaprenyl diphosphate + Isopentenyl diphosphate => All-trans-Octaprenyl diphosphate + Diphosphate in the cytosol. R05611, no gene assigned.
Subsystem: Ubiquinone and other terpenoid-quinone biosynthesis

- CoA + 3-Oxoadipyl-CoA => Acetyl-CoA + Succinyl-CoA in the cytosol. 3-oxoadipyl-CoA thiolase (EC 2.3.1.16, 2.3.1.174), no gene assigned.
- 4-Carboxymuconolactone + H+ => 5-Oxo-4,5-dihydrofuran-2-acetate + CO2 in the cytosol. 4 carboxymuconolactone decarboxylase (EC 4.1.1.44), encoded by k141_158_40.
Subsystem: Benzoate degradation

- Alpha-L-Arabinan (3 subunits) + 2 H2O => 3 L-Arabinose in the extracellular space. Alpha-N-arabinofuranosidase, encoded by k141_239_130.
- ATP + D-Ribulose => ADP + H+ + D-Ribulose 5-phosphate in the cytosol. D-ribulokinase (D-ribulose) (EC 2.7.1.16, 2.7.1.47), encoded by k141_220_17.
Subsystem: Pentose and glucuronate interconversions

- R Acetoin + CoA + NAD+ => Acetaldehyde + Acetyl-CoA + H+ + NADH in the cytosol. Acetoin dehydrogenase, encoded by k141_229_6.
Subsystem: Alternate Carbon, Butanediol Metabolism

- Adenosyl cobinamide + H2O <=> Adenosyl-cobyric acid + 1-Aminopropan-2-ol in the cytosol. MNXR85327 (EC 3.5.1.90), no gene assigned.
Subsystem: Vitamins & Cofactor Biosynthesis

- 2-Aminoethylphosphonate + Pyruvate => Phosphonoacetaldehyde + L-Alanine + H+ in the cytosol. 2 aminoethylphosphonate pyruvate transaminase (EC 2.6.1.37), encoded by k141_274_9.
- Phosphonoacetaldehyde + H2O => Acetaldehyde + Phosphate in the cytosol. Phosphonoacetaldehyde hydrolase (EC 3.11.1.1), encoded by k141_274_8 or k141_274_9.
Subsystem: aminophosphonate metabolism

- 2-Aminoethylphosphonate + Pyruvate <=> L-Alanine + Phosphonoacetaldehyde + H+ in the cytosol. 2 aminoethylphosphonate pyruvate transaminase, encoded by k141_274_9.
- H2O + Phosphonoacetaldehyde => Acetaldehyde + Phosphate in the cytosol. Phosphonoacetaldehyde hydrolase, encoded by k141_274_8.
Subsystem: Phosphonate and phosphinate metabolism

- 5-amino-1-(5-phospho-D-ribosyl)imidazole + H2O => 4-Amino-5-hydroxymethyl-2-methylpyrimidine + Glycolaldehyde + 0.5 O2 + Phosphate in the cytosol. 4 amino 5 hydroxymethyl 2 methylpyrimidine synthetase, encoded by k141_127_39.
- Dethiobiotin + 2 Sulfur => Biotin + Hydrogen sulfide in the cytosol. Biotin synthase (EC 2.8.1.6), encoded by k141_12_153.
Subsystem: Coenzymes and prosthetic groups

- O Acetyl L homoserine + Hydrogen sulfide => Acetate + L-Homocysteine + H+ in the cytosol. O-aceytlhomoserine thiol lyase, encoded by k141_239_18.
Subsystem: Amino acid metabolism: Cysteine and Methionine metabolism

- 5-amino-1-(5-phospho-D-ribosyl)imidazole + ATP + CO2 + H2O => 5-amino-1-(5-phospho-D-ribosyl)imidazole-4-carboxylate + ADP + 2 H+ + Phosphate in the cytosol. Phosphoribosylaminoimidazole carboxylase  ATP dependent, encoded by k141_212_50.
- ATP + Glycine + 5-Phospho-beta-D-ribosylamine <=> ADP + N1-(5-Phospho-D-ribosyl)glycinamide + H+ + Phosphate in the cytosol. Phosphoribosylamine---glycine ligase (EC 6.3.4.13), encoded by k141_40_37.
Subsystem: Purine metabolism (De novo)

- 5-amino-1-(5-phospho-D-ribosyl)imidazole + CO2 <=> 5-amino-1-(5-phospho-D-ribosyl)imidazole-4-carboxylate + H+ in the cytosol. Phosphoribosylaminoimidazole carboxylase (EC 4.1.1.21), encoded by k141_212_50 or (k141_19_10 and k141_212_50).
Subsystem: IMP Biosynthesis

- D-Glyceraldehyde + H+ + NADPH <=> Glycerol + NADP+ in the cytosol. Alcohol dehydrogenase  glycerol  NADP (EC 1.1.1.2, 1.1.1.21, 1.1.1.372, 1.1.1.72), encoded by k141_220_21 or k141_220_46.
Subsystem: Glycerolipid metabolism

- 2-Demethylmenaquinone 8 + S-Adenosyl-L-methionine + H+ => S-Adenosyl-L-homocysteine + Menaquinol 8 in the cytosol. S-adenosylmethione:2-demthylmenaquinone methyltransferase (menaquinone 8), encoded by k141_81_46.
Subsystem: Ubiquinone Biosynthesis

- L-Carnosine + H2O => Beta-Alanine + L-Histidine in the cytosol. Nalpha-(beta-alanyl)-L-histidine hydrolase IR, encoded by k141_239_10 or k141_75_173.
- Beta-Alanine + Pyruvate <=> L-Alanine + Malonate semialdehyde in the cytosol. B alanine pyruvate aminotransferase (EC 2.6.1.18), encoded by k141_12_153.
Subsystem: beta-Alanine metabolism

- L-Aspartate + H+ => L-Alanine + CO2 in the cytosol. Aspartate 4-decarboxylase (EC 4.1.1.12), encoded by k141_239_49.
- Pyruvate + L-Serine => L-Alanine + Hydroxypyruvate in the cytosol. Serine-pyruvate aminotransferase (EC 2.6.1.51), encoded by k141_274_9.
Subsystem: Alanine, aspartate and glutamate metabolism

- Cellobiose + H2O => 2 D-Glucose in the periplasm. Beta glucosidase  periplasmic, encoded by k141_57_74.
Subsystem: Cell Envelope Biosynthesis, Cellulose Metabolism

- 3-Ureidoisobutyrate + H2O + 2 H+ => L-3-Amino-isobutanoate + CO2 + Ammonium in the cytosol. Beta ureidopropionase, no gene assigned.
Subsystem: Alternate Carbon and Nitrogen source, Nucleotide Metabolism

- Choline + FAD => Betaine aldehyde + FADH2 in the cytosol. Choline dehydrogenase  FAD dependent (EC 1.1.99.1), encoded by k141_220_21.
Subsystem: Other function

- Choline sulfate + H2O => Choline + H+ + Sulfate in the cytosol. CHOLINE-SULFATASE-RXN (EC 3.1.6.6), encoded by k141_56_195.
Subsystem: Alternate Carbon and Nitrogen source, Amines and Polyamines Metabolism

- FAD + H2O + D-Methionine => 2-keto-4-methylthiobutyrate + FADH2 + Ammonium in the cytosol. D Amino acid dehydrogenase  D met, no gene assigned.
Subsystem: Alternate Carbon and Nitrogen source, D Amino acids Metabolism

- NADH + Orotate + H+ => (S)-Dihydroorotate + NAD+ in the cytosol. Dihydoorotic acid dehydrogenase (EC 1.3.1.14), encoded by k141_20_7.
Subsystem: Pyrimidine Biosynthesis

- 2,3-diketo-5-methylthio-1-phosphopentane + H2O => 1,2-Dihydroxy-5-(methylthio)pent-1-en-3-one + Phosphate in the cytosol. Enolase-phosphatase E1 (EC 3.1.3.77), no gene assigned.
Subsystem: Methionine Salvage

- FADH2 + Menaquinone 8 => FAD + Menaquinol 8 in the cytosol. Menaquinone:FAD oxidoreductase, encoded by k141_18_58 or (k141_18_58 and k141_18_59).
Subsystem: Energy Metabolism

- Flavin mononucleotide reduced C17H21N4O9P + O2 + Taurine => Aminoacetaldehyde C2H5NO + FMN C17H19N4O9P + H2O + H+ + Sulfite in the cytosol. FMN dependent monooxygenase  taurine, no gene assigned.
Subsystem: Phosphate and sulfur

- Farnesyl diphosphate + Isopentenyl diphosphate => Geranylgeranyl diphosphate + Diphosphate in the cytosol. Farnesyltranstransferase (EC 2.5.1.29), encoded by k141_190_48 or k141_57_167 or k141_75_12.
Subsystem: Cholesterol metabolism

- L-fuculose [extracellular space] + Phosphoenolpyruvate [cytosol] => L-Fuculose 1-phosphate [cytosol] + Pyruvate [cytosol]. FUCpts, no gene assigned.
Subsystem: PEP-dependent transporter

- Adenosyl cobinamide + GTP <=> Adenosyl cobinamide phosphate + GDP + H+ in the cytosol. GDOCBIK, encoded by k141_12_116.
Subsystem: Vitamin B12 and protoheme metabolism

- D-Glucarate [extracellular space] + H+ [extracellular space] => D-Glucarate [cytosol] + H+ [cytosol]. D-glucarate transport via proton symport, reversible, encoded by k141_75_139.
- 4-Aminobutanoate [cytosol] + L-Glutamate [extracellular space] <=> 4-Aminobutanoate [extracellular space] + L-Glutamate [cytosol]. 4-aminobutyrate/glutamate antiport, no gene assigned.
Subsystem: Putative Transporters

- D-Glucuronate + H2O + NAD+ <=> D-Glucarate + 2 H+ + NADH in the cytosol. Glucoronate dehydrogenase, no gene assigned.
Subsystem: Alternate Carbon, Ascorbate and Aldarate Metabolism

- Beta-1,3/1,4-glucan (Barley, n=4, Glc beta1->3,4 Glc) + 3 H2O => 4 D-Glucose in the cytosol. Glucan hydrolysis by beta-1,4- and beta-1,3 glucosidase, encoded by k141_56_118.
- Beta-1,3/1,4-glucan (Barley, n=6, Glc beta1->3,4 Glc) + 5 H2O => 6 D-Glucose in the cytosol. Glucan hydrolysis by beta-1,4- and beta-1,3 glucosidase, encoded by k141_56_118.
Subsystem: Glucan Metabolism

- Glyoxylate + H+ + NADH + Ammonium => Glycine + H2O + NAD+ in the cytosol. Gylcine dehydrogenase (deamidating), encoded by k141_12_66.
Subsystem: Photorespiration/Glyoxylate Degredation

- 2 Reduced glutathione + Hydrogen peroxide => Oxidized glutathione + 2 H2O in the cytosol. Glutathione peridoxase (EC 1.11.1.9), encoded by k141_190_33.
Subsystem: Glutathione metabolism

- All trans Hexaprenyl diphosphate + Isopentenyl diphosphate => All-trans-Heptaprenyl diphosphate + Diphosphate in the cytosol. Trans-hexaprenyltranstransferase (EC 2.5.1.-), encoded by k141_190_48.
Subsystem: Teichoic acid biosynthesis

- Mercaptopyruvate + Sulfite => Pyruvate + Thiosulfate in the cytosol. 3-Mercaptopyruvate:Cyanide Sulfurtransferase, no gene assigned.
Subsystem: Sulfite metabolism

- Isocitrate + NAD+ <=> 2-Oxoglutarate + CO2 + NADH in the cytosol. Isocitrate dehydrogenase (NAD) (EC 1.1.1.286, 1.1.1.41), encoded by k141_75_21.
Subsystem: Citrate cycle (TCA cycle)

- Acetyl-CoA + 20 H+ + 7 Malonyl CoA + 14 NADPH => 7 CO2 + 8 CoA + 6 H2O + Hexadecanoate (n-C16:0) + 14 NADP+ in the cytosol. B-ketoacyl synthetase (palmitate, n-C16:0) (EC 2.3.1.41, 2.3.1.85), encoded by (k141_253_21 and k141_279_21) or (k141_127_34 and k141_182_2 and k141_253_21) or (k141_127_34 and k141_182_2 and k141_253_21 and k141_279_21 and k141_81_57).
Subsystem: Fatty acid elongation

- H+ [extracellular space] + Potassium [cytosol] => H+ [cytosol] + Potassium [extracellular space]. Potassium transport out via proton antiport, encoded by k141_75_156.
- Zinc [extracellular space] => Zinc [cytosol]. Cation Diffusion Facilitator (Cdf) Tcdb:2.A.4.2.3, encoded by k141_40_30 or k141_57_35.
Subsystem: Channel-type facilitator

- D-Lactate + Menaquinone 6 => Menaquinol 6 + Pyruvate in the cytosol. LDH D1, encoded by k141_57_98.
- 3 H+ [cytosol] + Menaquinone 6 [cytosol] + NADPH [cytosol] => 2 H+ [extracellular space] + Menaquinol 6 [cytosol] + NADP+ [cytosol]. NDH 1, encoded by k141_75_149 and k141_75_150 and k141_75_152 and k141_75_156 and k141_75_158.
Subsystem: Respiratory chain

- H2O + Laminaribiose => 2 D-Glucose in the cytosol. Laminaribiase, encoded by k141_56_118.
Subsystem: Laminarine Metabolism

- ATP + (R)-3-Hydroxybutanoate + 2 L-Lysine + 2 NADP+ + 3.5 O2 + Octanoyl-CoA (n-C8:0CoA) + Salicylate + L-Serine => ADP + Carboxymycobactin T (R=8 carbon, final carbon is carboxyl group) + CO2 + CoA + 5 H2O + 2 H+ + 2 NADPH + Phosphate in the cytosol. MCBTS3, encoded by k141_127_34.
Subsystem: Membrane Metabolism

- H+ + NADPH + 0.5 O2 => H2O + NADP+ in the cytosol. Mehler reaction (EC 1.6.3.2), encoded by k141_75_105.
Subsystem: Photosynthesis

- 2-C-methyl-D-erythritol 4-phosphate + CTP + H+ => 4-(cytidine 5'-diphospho)-2-C-methyl-D-erythritol + Diphosphate in the cytosol. 2-C-methyl-D-erythritol 4-phosphate cytidylyltransferase, encoded by k141_92_20.
Subsystem: Cofactor and Prosthetic Group Biosynthesis, Terpenoid backbone biosynthesis

- H2O + 1D-myo-Inositol 1-phosphate => Myo-Inositol + Phosphate in the cytosol. Myo-inositol 1-phosphatase, encoded by k141_103_21.
- Phosphoenolpyruvate + UDP-N-acetyl-D-glucosamine => Phosphate + UDP-N-acetyl-3-O-(1-carboxyvinyl)-D-glucosamine in the cytosol. UDP-N-acetylglucosamine 1-carboxyvinyltransferase, encoded by k141_94_49.
Subsystem: Cell Wall/Membrane/Envelope Metabolism

- 2 H+ + 5,10-Methylenetetrahydrofolate + NADPH => 5-Methyltetrahydrofolate + NADP+ in the cytosol. 5, 10 methylenetetrahydrofolate reductase NADPH (EC 1.5.1.20), encoded by k141_239_33.
Subsystem: Cofactor biosynthesis: Folate biosynthesis

- H+ + Ammonia <=> Ammonium in the cytosol. Ammomnium proton dissociation, spontaneous (no gene).
Subsystem: Other

- Nitrate [extracellular space] <=> Nitrate [cytosol]. Nitrate transport, extracellular, no gene assigned.
Subsystem: NO3 transport

- ATP + H2O => ADP + H+ + Phosphate in the cytosol. Nucleoside-triphosphatase (ATP) (EC 3.6.1.15, 3.6.1.3, 3.6.1.5, 3.6.1.8, 3.6.3.1, 3.6.3.10, 3.6.3.11, 3.6.3.12, 3.6.3.14, 3.6.3.15, 3.6.3.16, 3.6.3.17, 3.6.3.18, 3.6.3.19, 3.6.3.2, 3.6.3.20, 3.6.3.21, 3.6.3.22, 3.6.3.23, 3.6.3.24, 3.6.3.25, 3.6.3.26, 3.6.3.27, 3.6.3.28, 3.6.3.29, 3.6.3.3, 3.6.3.30, 3.6.3.31, 3.6.3.32, 3.6.3.33, 3.6.3.34, 3.6.3.35, 3.6.3.36, 3.6.3.37, 3.6.3.38, 3.6.3.39, 3.6.3.4, 3.6.3.40, 3.6.3.41, 3.6.3.42, 3.6.3.43, 3.6.3.44, 3.6.3.46, 3.6.3.47, 3.6.3.48, 3.6.3.49, 3.6.3.5, 3.6.3.50, 3.6.3.51, 3.6.3.52, 3.6.3.53, 3.6.3.54, 3.6.3.6, 3.6.3.7, 3.6.3.8, 3.6.3.9, 3.6.4.1, 3.6.4.10, 3.6.4.11, 3.6.4.12, 3.6.4.13, 3.6.4.2, 3.6.4.3, 3.6.4.4, 3.6.4.5, 3.6.4.6, 3.6.4.7, 3.6.4.8, 3.6.4.9), encoded by k141_200_16 or k141_297_36.
- ATP + H2O => ADP + H+ + Phosphate in the cytosol. ATP maintenance requirement (EC 3.6.1.15, 3.6.1.3, 3.6.1.5), no gene assigned.
Subsystem: Biomass and maintenance functions

- Nitrate + Reduced thioredoxin => H2O + Nitrite + Oxidized thioredoxin in the cytosol. NTRARz, encoded by k141_190_33.
Subsystem: Nitrite metabolism

- Dihydrosirohydrochlorin + NADP+ => H+ + NADPH + Sirohydrochlorin in the cytosol. PC2DHG, encoded by k141_12_87.
Subsystem: Porphyrin and chlorophyll metabolism

- H+ + Lipoamide + Pyruvate => S-Acetyldihydrolipoamide + CO2 in the cytosol. Pyruvate dehydrogenase (lipoamide) (EC 1.2.4.1), encoded by k141_94_10.
- S-Acetyldihydrolipoamide + CoA <=> Acetyl-CoA + Dihydrolipoamide in the cytosol. Pyruvate dehydrogenase (dihydrolipoamide) reversible (EC 2.3.1.12, 2.3.1.168), no gene assigned.
Subsystem: Gluconeogenesis

- Pyridoxamine + Pyruvate <=> L-Alanine + Pyridoxal in the cytosol. Pyridoxamine-pyruvic transaminase, no gene assigned.
- O2 + Pyridoxine => Hydrogen peroxide + Pyridoxal in the cytosol. Pyridoxine oxidase (EC 1.1.3.12, 1.4.3.5), encoded by k141_158_19.
Subsystem: Vitamin B6 metabolism

- H2O + O2 + Phenethylamine => Hydrogen peroxide + Ammonium + Phenylacetaldehyde in the cytosol. Phenethylamine oxidase (EC 1.4.3.21, 1.4.3.22, 1.4.3.4, 1.4.3.6), no gene assigned.
Subsystem: Phenylalanine metabolism

- H2O + Phenethylamine + Pyrroloquinoline-quinone => Ammonium + Phenylacetaldehyde + Reduced pyrroloquinoline-quinone in the periplasm. Phenethylamine pqq  oxidoreductase  deaminating, encoded by k141_263_20.
Subsystem: Aromatic Compounds Degradation, Phenylacetyl CoA Catabolom

- 47 GDP + Polyphosphate 50 => 47 GTP + Inorganic triphosphate in the cytosol. Polyphosphate utilization  GDP dependent, encoded by k141_94_18.
- 47 ATP + Inorganic triphosphate <=> 47 ADP + Polyphosphate 50 in the cytosol. Polyphosphate kinase  PolyP synthesis, encoded by k141_94_18.
Subsystem: Inorganic polyphosphates metabolism

- D-4'-Phosphopantothenate + ATP + L-Cysteine => N-((R)-4-Phosphopantothenoyl)-L-cysteine + AMP + H+ + Diphosphate in the cytosol. 4'-Phosphopantothenate:L-cysteine ligase (EC 6.3.2.5), encoded by k141_12_20.
Subsystem: CoA Biosynthesis

- Alpha-D-Ribose 5-phosphate + Uracil => H2O + Pseudouridine 5 phosphate in the cytosol. Pseudouridylate synthase, encoded by k141_57_144.
Subsystem: Translation

- 2 Hydrogen peroxide + Pyridoxamine => 2 H2O + Ammonium + 0.5 O2 + Pyridoxal in the cytosol. Pyridoxal oxidase (EC 1.4.3.5), encoded by k141_158_19.
Subsystem: Pyridoxine Metabolism

- H2O + Raffinose => D-Fructose + Melibiose in the cytosol. Raffinose hydrolyzing enzyme (EC 3.2.1.26), encoded by k141_56_121.
Subsystem: Raffinose Metabolism

- 2 H+ + 2 Superoxide anion => Hydrogen peroxide + O2 in the cytosol. Superoxide dismutase (EC 1.15.1.1), encoded by k141_146_101.
Subsystem: ROS Detoxification

- D-Fructose 6-phosphate + UDPglucose => H+ + Sucrose 6-phosphate + UDP in the cytosol. Sucrose phosphate synthase (EC 2.4.1.14), encoded by k141_12_175.
- H2O + Sucrose 6-phosphate => Phosphate + Sucrose in the cytosol. Sucrose-phosphate phosphatase (EC 3.1.3.24), no gene assigned.
Subsystem: Glycogen and sucrose metabolism

- H+ + NADPH + Succinyl-CoA <=> CoA + NADP+ + Succinic semialdehyde in the cytosol. Succinyl-coA reductase (NADPH) (EC 1.2.1.76), no gene assigned.
Subsystem: Oxidoreduction of electron transfer metabolites

- Fumarate [extracellular space] + Succinate [cytosol] <=> Fumarate [cytosol] + Succinate [extracellular space]. Succinate:fumarate antiporter, encoded by k141_109_4.
Subsystem: FUM transport

- L-Cysteine + 1-deoxy-D-xylulose + L-Tyrosine => 4-Hydroxy-benzyl alcohol + 4-Methyl-5-(2-hydroxyethyl)-thiazole + CO2 + H2O + 2 H+ + Ammonium + Pyruvate in the cytosol. THZSN, encoded by k141_127_41.
Subsystem: Thiamin Biosynthesis

- 2-Oxoglutarate + L-Tryptophan <=> L-Glutamate + Indolepyruvate in the cytosol. Tryptophan transaminase (EC 2.6.1.27), encoded by k141_12_146 or k141_220_66.
Subsystem: Tryptophan metabolism

- H2O + UDP-N-acetyl-D-glucosamine <=> N-Acetyl-D-mannosamine + H+ + UDP in the cytosol. UDP-N-acetyl-D-glucosamine 2-epimerase (Hydrolysis) (EC 3.2.1.183, 5.1.3.14, 5.1.3.7), encoded by k141_146_13 or k141_277_12 or k141_92_2.
- UDP-N-acetyl-D-glucosamine <=> UDP-N-acetyl-D-galactosamine in the cytosol. UDP-N-acetylglucosamine 4-epimerase (EC 5.1.3.2, 5.1.3.7), encoded by k141_277_12 or k141_301_38.
Subsystem: Aminosugar metabolism